Path2Models BMID000000142083: Cyanoamino acid metabolism
Organism: Bacillus megaterium WSH-002
5 reactions and 14 genes.
The model assigns no subsystems; reactions are grouped by the KEGG pathway of their KEGG reaction, so a group may be only a fragment of its pathway. Arrows are two-way because the pipeline did not curate directions.

1. 5,10-Methylenetetrahydrofolate:glycine hydroxymethyltransferase, EC 2.1.2.1
   (6R)-5,10-methylenetetrahydrofolate + H2O + glycine ⇌ L-serine + (6S)-5,6,7,8-tetrahydrofolate  (intracellular)
   Genes: BMWSH_0118 or BMWSH_0752

2. (5-Glutamyl)-peptide:amino-acid 5-glutamyltransferase, EC 2.3.2.2
   H2O + gamma-Glutamyl-beta-cyanoalanine ⇌ H(+) + 3-cyano-L-alaninate + L-glutamate  (intracellular)
   Genes: BMWSH_1323 or BMWSH_1869 or BMWSH_2175 or BMWSH_3675 or BMWSH_4140 or BMWSH_4238 or BMWSH_4240

3. gamma-Glutamyl-beta-aminopropiononitrile amidohydrolase, EC 2.3.2.2
   H2O + gamma-glutamyl-beta-aminopropiononitrile ⇌ β-aminopropionitrile + L-glutamate  (intracellular)
   Genes: BMWSH_1323 or BMWSH_1869 or BMWSH_2175 or BMWSH_3675 or BMWSH_4140 or BMWSH_4238 or BMWSH_4240

4. L-Asparagine amidohydrolase, EC 3.5.1.1, 3.5.1.38, 3.5.5.4
   NH4(+) + L-aspartate(1-) ⇌ L-asparagine zwitterion + H2O  (intracellular)
   Genes: BMWSH_0880 or BMWSH_1489 or BMWSH_2101 or BMWSH_4157 or BMWSH_4604

5. L-aspartate:ammonia ligase (AMP-forming), EC 6.3.1.1, 6.3.5.4
   H(+) + diphosphate(3-) + AMP + L-asparagine zwitterion ⇌ NH4(+) + ATP + L-aspartate(1-)  (intracellular)
   Genes: BMWSH_0880 or BMWSH_1489 or BMWSH_2101 or BMWSH_4157 or BMWSH_4604

Genes: BMWSH_0880, BMWSH_1489, BMWSH_2101, BMWSH_4157, BMWSH_4604, BMWSH_0118, BMWSH_0752, BMWSH_1323, BMWSH_1869, BMWSH_2175, BMWSH_3675, BMWSH_4140, BMWSH_4238, BMWSH_4240